One subsystem of 1780380.0 (lanl/friendlyNets), a genome-scale metabolic model of Eubacteriaceae bacterium CHKCI004: 3 reactions and 1 gene.
The model file names no subsystems; reactions are grouped by the subsystem or pathway that their identifiers have in BiGG, VMH, KEGG or MetaCyc, so a group may be only a fragment of its pathway.

1. L-cysteinylglycine dipeptidase, EC 3.4.11.1, 3.4.11.2, 3.4.11.23
   H2O + Cys-Gly <=> Glycine + L-Cysteine  (cytosol)
   Genes: MCL1802462.1

2. Glutathione:hydrogen-peroxide oxidoreductase, EC 1.11.1.9
   H2O2 + 2 GSH => Oxidized glutathione + 2 H2O  (cytosol)

3. Thiosulfate:thiol sulfurtransferase, EC 2.8.1.3
   H+ + Sulfite + Oxidized glutathione + H2S => 2 GSH + H2S2O3  (cytosol)

Subsystem: Glutathione metabolism